Cardiolipin Biosynthesis CL(16:0/16:0/16:0/22:0) (SMP0280240)

Organism: Mus musculus
Category: Metabolite Pathway / Metabolic

Summary:
Cardiolipin (CL) is an important component of the inner mitochondrial membrane where it constitutes about 20% of the total lipid composition. It is essential for the optimal function of numerous enzymes that are involved in mitochondrial energy metabolism (Wikipedia). Cardiolipin biosynthesis occurs mainly in the mitochondria, but there also exists an alternative synthesis route for CDP-diacylglycerol that takes place in the endoplasmic reticulum. This second route may supplement this pathway. All membrane-localized enzymes are coloured dark green in the image. First, dihydroxyacetone phosphate (or glycerone phosphate) from glycolysis is used by the cytosolic enzyme glycerol-3-phosphate dehydrogenase [NAD(+)] to synthesize sn-glycerol 3-phosphate. Second, the mitochondrial outer membrane enzyme glycerol-3-phosphate acyltransferase esterifies an acyl-group to the sn-1 position of sn-glycerol 3-phosphate to form 1-acyl-sn-glycerol 3-phosphate (lysophosphatidic acid or LPA). Third, the enzyme 1-acyl-sn-glycerol-3-phosphate acyltransferase converts LPA into phosphatidic acid (PA or 1,2-diacyl-sn-glycerol 3-phosphate) by esterifying an acyl-group to the sn-2 position of the glycerol backbone. PA is then transferred to the inner mitochondrial membrane to continue cardiolipin synthesis. Fourth, magnesium-dependent phosphatidate cytidylyltransferase catalyzes the conversion of PA into CDP-diacylglycerol. Fifth, CDP-diacylglycerol--glycerol-3-phosphate 3-phosphatidyltransferase synthesizes phosphatidylglycerophosphate (PGP). Sixth, phosphatidylglycerophosphatase and protein-tyrosine phosphatase dephosphorylates PGP to form phosphatidylglycerol (PG). Last, cardiolipin synthase catalyzes the synthesis of cardiolipin by transferring a phosphatidyl group from a second CDP-diacylglycerol to PG. It requires a divalent metal cation cofactor.

References:
PMID 3027100, PMID 3755721, PMID 3015943, PMID 1721057, PMID 16682971, PMID 16141072